Bacillus_subtilis_subsp__subtilis_str__168_SEED_model (cdanielmachado/carveme_paper): Carbon fixation in photosynthetic organisms
Organism: Bacillus subtilis
3 reactions and 3 genes.
The model file names no subsystems; reactions are grouped by the subsystem or pathway that their identifiers have in BiGG, VMH, KEGG or MetaCyc, so a group may be only a fragment of its pathway.

- Sedoheptulose 1,7-bisphosphate ⇌ Glycerone-phosphate + D-Erythrose4-phosphate in the cytosol_0. Sedoheptulose 1,7-bisphosphate D-glyceraldehyde-3-phosphate-lyase (EC 4.1.2.-, 4.1.2.13), encoded by fbaA [BSU37120].
- D-fructose-6-phosphate + Glyceraldehyde3-phosphate ⇌ D-Xylulose5-phosphate + D-Erythrose4-phosphate in the cytosol_0. D Fructose 6 phosphate D glyceraldehyde 3 phosphate glycolaldehyde transferase (EC 2.2.1.1), encoded by tktA [BSU17890].
- H2O + Sedoheptulose 1,7-bisphosphate → Phosphate + Sedoheptulose7-phosphate in the cytosol_0. Sedoheptulose 1,7-bisphosphate 1-phosphohydrolase (EC 3.1.3.11, 3.1.3.37), encoded by hisK [BSU29620].